One subsystem of lane122s000605_bin.3.p (franciscozorrilla/soil_auxo), a genome-scale metabolic model of an organism or community that the file does not name: 12 reactions and 11 genes.
The model file names no subsystems; reactions are grouped by the subsystem or pathway that their identifiers have in BiGG, VMH, KEGG or MetaCyc, so a group may be only a fragment of its pathway.

- 4-Hydroxybenzoate + ATP + CoA => 4 hydroxybenoyl CoA + AMP + Diphosphate in the cytosol. 4-hydroxybenzoate--coenzyme A ligase (EC 6.2.1.27), encoded by NODE_788_length_2684_cov_1_073264_1.
- 4-Hydroxybenzoate + Succinyl-CoA <=> 4 hydroxybenoyl CoA + Succinate in the cytosol. Succinyl:4-hydroxybenzoate CoA transferase, encoded by NODE_255_length_4778_cov_1_609019_2.
- Benzylsuccinate + Succinyl-CoA <=> Benzylsuccinyl-CoA + Succinate in the cytosol. Benzylsuccinate CoA-transferase (EC 2.8.3.15), encoded by NODE_458_length_3709_cov_1_466685_2 and NODE_76_length_7141_cov_1_463901_3.
- Benzylsuccinyl-CoA + FAD <=> FADH2 + E-Phenylitaconyl-CoA in the cytosol. Benzylsuccinyl-CoA dehydrogenase, encoded by NODE_405_length_3917_cov_2_479167_4.
- H2O + E-Phenylitaconyl-CoA <=> (Hydroxymethylphenyl)succinyl-CoA in the cytosol. Phenylitaconyl-CoA hydratase (EC 4.2.1.-), encoded by NODE_386_length_4031_cov_0_791351_4.
- (Hydroxymethylphenyl)succinyl-CoA + NAD+ <=> H+ + NADH + O-Succinylbenzoyl-CoA in the cytosol. 2-[hydroxy(phenyl)methyl]-succinyl-CoA dehydrogenase, encoded by NODE_1531_length_1698_cov_1_123381_2.
- CoA + 4 H+ + O-Succinylbenzoyl-CoA <=> Benzoyl-CoA + Succinyl-CoA in the cytosol. Benzoylsuccinyl-CoA thiolase, no gene assigned.
- Benzoate + 4 H+ + Succinyl-CoA <=> Benzoyl-CoA + Succinate in the cytosol. Succinyl:benzoate CoA transferase, encoded by NODE_255_length_4778_cov_1_609019_2.
- Fumarate + Toluene <=> Benzylsuccinate in the cytosol. Benzylsuccinate synthase (EC 4.1.99.11), no gene assigned.
- 4-Hydroxy-benzyl alcohol [periplasm] + Menaquinone 8 [cytosol] => 4-Hydroxybenzaldehyde [periplasm] + Menaquinol 8 [cytosol]. P-cresol methylhydroxylase / 4-hydroxybenzyl alcohol dehydrogenase(membrane bound, enzyme), encoded by NODE_459_length_3708_cov_2_651060_1 and NODE_459_length_3708_cov_2_651060_2 and NODE_459_length_3708_cov_2_651060_3 and NODE_459_length_3708_cov_2_651060_4.
- Benzaldehyde + H2O + NAD+ <=> Benzoate + 2 H+ + NADH in the cytosol. Benzaldehyde dehydrogenase (EC 1.2.1.28, 1.2.1.29), no gene assigned.
- ATP + Benzoate + CoA + 4 H+ => AMP + Benzoyl-CoA + Diphosphate in the cytosol. Benzoate CoA ligase (EC 6.2.1.25), encoded by NODE_788_length_2684_cov_1_073264_1.

Subsystem: Aromatic Compound degradation